Secondary Metabolites: Enterobacterial Common Antigen Biosynthesis (SMP0446319)

Organism: Bacteroides eggerthii 1_2_48FAA
Category: Metabolite Pathway / Metabolic
Propagated by homology from SMP0000975

Description:
The biosynthesis of a enterobacterial common antigen can begin with a di-trans,octa-cis-undecaprenyl phosphate interacts with a Uridine diphosphate-N-acetylglucosamine through undecaprenyl-phosphate α-N-acetylglucosaminyl transferase resulting in a N-acetyl-α-D-glucosaminyl-diphospho-ditrans,octacis-undecaprenol and a Uridine 5'-monophosphate. The N-acetyl-α-D-glucosaminyl-diphospho-ditrans,octacis-undecaprenol then reacts with an UDP-ManNAcA from the Amino sugar and nucleotide sugar metabolism pathway. This reaction is metabolized by a UDP-N-acetyl-D-mannosaminuronic acid transferase resulting in a uridine 5' diphosphate, a hydrogen ion and a Undecaprenyl N-acetyl-glucosaminyl-N-acetyl-mannosaminuronate-4-acetamido-4,6-dideoxy-D-galactose pyrophosphate. Glucose 1 phosphate can be metabolize by interacting with a hydrogen ion and a thymidine 5-triphosphate by either reacting with a dTDP-glucose pyrophosphorylase or a dTDP-glucose pyrophosphorylase 2 resulting in the release of a pyrophosphate and a dTDP-D-glucose. The latter compound is then dehydrated through an dTDP-glucose 4,6-dehydratase 2 resulting in water and dTDP-4-dehydro-6-deoxy-D-glucose. The latter compound interacts with L-glutamic acid through a dTDP-4-dehydro-6-deoxy-D-glucose transaminase resulting in the release of oxoglutaric acid and dTDP-thomosamine. The latter compound interacts with acetyl-coa through a dTDP-fucosamine acetyltransferase resulting in a Coenzyme A, a hydrogen Ion and a TDP-Fuc4NAc. Undecaprenyl N-acetyl-glucosaminyl-N-acetyl-mannosaminuronate-4-acetamido-4,6-dideoxy-D-galactose pyrophosphate then interacts with a TDP--Fuc4NAc through a 4-acetamido-4,6-dideoxy-D-galactose transferase resulting in a hydrogen ion, a dTDP and a Undecaprenyl N-acetyl-glucosaminyl-N-acetyl-mannosaminuronate-4-acetamido-4,6-dideoxy-D-galactose pyrophosphate. This compound is then transported through a protein wzxE into the periplasmic space so that it can be incorporated into the outer membrane.